Propanoate metabolism in Clostridium clostridioforme 90A4
Subsystem of AGORA2 Clostridium clostridioforme 90A4, a genome-scale metabolic model of Clostridium clostridioforme 90A4, version 2.01. It holds 10 reactions and 26 genes.

1. 2-Hydroxybutyrate:NAD+ Oxidoreductase (2HBO), EC 1.1.1.27
   2-Hydroxybutyrate + NAD+ ⇌ 2-Oxobutanoate + H+ + NADH  (cytosol)
   Genes: HMPREF1081_RS20730 or WP_002586331.1

2. 2-Oxobutanoate formate lyase (OBTFL), EC 2.3.1.54
   2-Oxobutanoate + CoA → Formate + Propanoyl-CoA  (cytosol)
   Genes: HMPREF1081_RS23255 or HMPREF1081_RS23250 or HMPREF1081_RS23325 or HMPREF1081_RS04970

3. Propanoyl-CoA:acetyl-CoA C-acyltransferase (PPCOACAT)
   choloyl-CoA(4-) + Propanoyl-CoA ⇌ 3alpha,7alpha,12alpha-trihydroxy-24-oxo-5beta-cholestan-26-oyl-CoA(4-) + CoA  (cytosol)
   Genes: HMPREF1081_RS19895 or HMPREF1081_RS07575 or WP_038259377.1

4. Phosphate acetyltransferase (PTA2), EC 2.3.1.8
   phosphate + Propanoyl-CoA → CoA + Propanoyl phosphate  (cytosol)
   Genes: HMPREF1081_RS07265 or WP_002584357.1 or HMPREF1081_RS04920 or WP_002583273.1

5. Propionate kinase (PPAKr), EC 2.7.2.1
   ADP + Propanoyl phosphate ⇌ ATP + Propionate  (cytosol)
   Genes: HMPREF1081_RS04925 or WP_002583272.1

6. S 2 Methyl 3 oxopropanoyl CoA pyruvate carboxyltransferase (PYRCT)
   (S)-methylmalonyl-CoA(5-) + Pyruvate ⇌ Oxaloacetate + Propanoyl-CoA  (cytosol)
   Genes: WP_002583405.1 or HMPREF1081_RS04200

7. Malonyl CoA pyruvate carboxytransferase (MALCOAPYRCT)
   Malonyl-CoA + Pyruvate ⇌ Acetyl-CoA + Oxaloacetate  (cytosol)
   Genes: WP_002583405.1 or HMPREF1081_RS04200

8. Acetoacetyl Coenzyme A:Acetate Coa-Transferase (AACOAT), EC 6.2.1.16
   Acetoacetate + ATP + CoA → Acetoacetyl-CoA + AMP + Diphosphate  (cytosol)
   Genes: (HMPREF1081_RS25980 or WP_002585911.1 or HMPREF1081_RS22770 or HMPREF1081_RS05820 or HMPREF1081_RS27905) and unknown gene

9. ATP:branched-chain-fatty-acid 1-phosphotransferase (BFAPT)
   ATP + H+ + Isobutyrate, 2-Methylpropanoate ⇌ 2-Methylpropanoyl phosphate + ADP  (cytosol)
   Genes: WP_002585883.1 or WP_002583746.1

10. 3-Oxopropanoate:NADP+ oxidoreductase (decarboxylating, CoA-acetylating) (MMSAD5)
   CoA + 3-oxopropanoate + NADP+ ⇌ H+ + Malonyl-CoA + NADPH  (cytosol)
   Genes: WP_002583313.1 or HMPREF1081_RS04705